Methionine and cysteine metabolism in Roseburia hominis
Subsystem of Roseburia hominis A2-183 (liaochen1988/DFdynamics), a genome-scale metabolic model of Roseburia hominis. It holds 7 reactions and 8 genes.
The model file names no subsystems; reactions are grouped by the subsystem or pathway that their identifiers have in BiGG, VMH, KEGG or MetaCyc, so a group may be only a fragment of its pathway.

- S-Adenosyl-L-homocysteine + H2O <-> Adenosine + L-homocysteine in the cytoplasm. Adenosylhomocysteinase (EC 3.3.1.1), encoded by g.26995.CDS.2517.
- S-Adenosyl-L-homocysteine + H2O <-> Adenine + S-Ribosyl-L-homocysteine in the cytoplasm. S-adenosylhomocysteine nucleosidase reversible (EC 3.2.2.9), encoded by g.26995.CDS.198 and g.26995.CDS.198.
- Acetyl-CoA + L-serine -> O-Acetyl-L-serine + CoA in the cytoplasm. Serine acetyltransferase (EC 2.3.1.30), encoded by 585394.18.peg.2259.
- O-Acetyl-L-serine + Reduced thioredoxin + thiosulfate(2-) <-> acetate + L-cysteine + H+ + Sulfite + Oxidized thioredoxin in the cytoplasm. cysteine synthase (Thiosulfate) (EC 2.5.1.47), encoded by 585394.18.peg.2976.
- L-cysteine + O-Succinyl-L-homoserine <-> L-cystathionine + H+ + Succinate in the cytoplasm. O-succinylhomoserine lyase reversible (EC 4.2.99.9), encoded by 585394.18.peg.2239.
- L-serine -> Ammonium + pyruvate in the cytoplasm. L-Serine Ammonia-Lyase Ec:4.3.1.17, encoded by g.26995.CDS.2610 and g.26995.CDS.2162.
- H2O + O-Succinyl-L-homoserine -> 2-Oxobutanoate + H+ + Ammonium + Succinate in the cytoplasm. O-succinylhomoserine lyase (elimination) (EC 4.2.99.9), encoded by g.3268.peg.2806.

Genes: g.26995.CDS.2517, g.26995.CDS.198, 585394.18.peg.2976, 585394.18.peg.2259, 585394.18.peg.2239, g.26995.CDS.2610, g.26995.CDS.2162, g.3268.peg.2806